Taurine and hypotaurine metabolism in Lacticaseibacillus rhamnosus
Subsystem of Lactobacillus rhamnosus LMS2-1 (Tjmoutinho/Lactobacillus), a genome-scale metabolic model of Lacticaseibacillus rhamnosus. It holds 3 reactions and 4 genes.
The model file names no subsystems; reactions are grouped by the subsystem or pathway that their identifiers have in BiGG, VMH, KEGG or MetaCyc, so a group may be only a fragment of its pathway.

1. ATP:acetate phosphotransferase, EC 2.7.2.1, 2.7.2.15
   ATP + Acetate <-> ADP + Acetylphosphate  (cytosol)
   Genes: 525361_._3_._peg_._1463 or 525361_._3_._peg_._2816

2. acetyl-CoA:phosphate acetyltransferase, EC 2.3.1.8
   Phosphate + Acetyl-CoA <-> CoA + Acetylphosphate  (cytosol)
   Genes: 525361_._3_._peg_._920

3. L-arginine:taurine amidinotransferase, EC 2.1.4.1
   L-Arginine + Taurine <-> Ornithine + Taurocyamine  (cytosol)
   Genes: 525361_._3_._peg_._1133